Biotin metabolism in Homo sapiens
Subsystem of blankName (saracardoso/Metabolic_Models), a genome-scale metabolic model of Homo sapiens. It holds 14 reactions and 4 genes.

1. MAR07662, EC 3.5.1.12
   biocytin + H2O → biotin + lysine  (nucleus)
   Genes: BTD
   KEGG R01077; MetaNetX MNXR106815, MNXR96331

2. MAR07663, EC 3.5.1.12
   biocytin + H2O → biotin + lysine  (extracellular)
   Genes: BTD
   KEGG R01077; MetaNetX MNXR106815, MNXR96331

3. MAR07661, EC 3.5.1.12
   biocytin + H2O → biotin + lysine  (cytosol)
   Genes: BTD
   KEGG R01077; MetaNetX MNXR106815, MNXR96331

4. MAR07668, EC 6.3.4.9, 6.3.4.10, 6.3.4.11, 6.3.4.15
   ATP + biotin + H+ → biotinyl-5-AMP + PPi  (cytosol)
   Genes: HLCS
   KEGG R01074; MetaNetX MNXR96208

5. MAR07670, EC 6.3.4.9, 6.3.4.10, 6.3.4.11, 6.3.4.15
   apoC-lys + biotinyl-5-AMP → AMP + apoC-lys_btn + H+  (cytosol)
   Genes: HLCS
   KEGG R05145; MetaNetX MNXR109352, MNXR96332

6. MAR07671, EC 3.4.-.-
   apoC-lys_btn + H2O → MAM00185c + biocytin  (cytosol)
   KEGG R04869; MetaNetX MNXR109178

7. MAR07669
   MAM00185c + lysine → apoC-lys + H+ + H2O  (cytosol)
   MetaNetX MNXR95887

8. MAR07672, EC 6.3.4.14
   apoC-lys_btn + ATP + HCO3- → ADP + carboxybiotin-carboxyl-carrier + H+ + Pi  (cytosol)
   Genes: ACACB or ACACA
   KEGG R04385; MetaNetX MNXR96330

9. MAR07673, EC 6.4.1.2
   acetyl-CoA + carboxybiotin-carboxyl-carrier → apoC-lys_btn + malonyl-CoA  (cytosol)
   Genes: ACACB or ACACA
   KEGG R04386; MetaNetX MNXR95220

10. Apocarboxylase Formation, Mitochondrial
   lysine + MAM00185m → H+ + H2O + apoC-lys  (mitochondria)
   MetaNetX MNXR95887

11. Holocarboxylase Synthestase (Biotin Protein Ligase), Mitochondrial, EC 3.5.1.12
   apoC-lys + biotinyl-5-AMP → AMP + H+ + apoC-lys_btn  (mitochondria)
   Genes: HLCS
   MetaNetX MNXR96332

12. Proteolysis of ApoC-Lys-Biotin, Mitochondrial
   H2O + apoC-lys_btn → MAM00185m + biocytin  (mitochondria)
   MetaNetX MNXR95888

13. Biotinidase (Biotin), Mitochondrial, EC 3.5.1.12
   H2O + biocytin → lysine + biotin  (mitochondria)
   Genes: BTD
   Evidence: PMID 12459313, 15059618
   MetaNetX MNXR96331

14. Biotin-[Acetyl Coenzyme A-Carboxylase] Ligase, Mitochondrial, EC 6.3.4.15
   ATP + H+ + biotin → PPi + biotinyl-5-AMP  (mitochondria)
   Genes: HLCS
   Evidence: PMID 12459313, 7842009
   MetaNetX MNXR96208

Genes: BTD, HLCS, ACACB, ACACA